Biosynthesis of siderophore group nonribosomal peptides in Yersinia pseudotuberculosis serotype O:1b (strain IP 31758)
Subsystem of Path2Models BMID000000141446, a genome-scale metabolic model of Yersinia pseudotuberculosis serotype O:1b (strain IP 31758). It holds 1 reaction and 2 genes.
The model assigns no subsystems; reactions are grouped by the KEGG pathway of their KEGG reaction, so a group may be only a fragment of its pathway. Arrows are two-way because the pipeline did not curate directions.

1. chorismate hydroxymutase, EC 5.4.4.2, 5.4.99.6
   chorismate(2-) <=> isochorismate(2-)  (intracellular)
   Genes: YpsIP31758_1481 or MetaCyc_GH71_1521_MONOMER

Genes: YpsIP31758_1481, MetaCyc_GH71_1521_MONOMER